Phospholipid Biosynthesis CL(12:0(3-OH)/i-19:0/12:0(3-OH)/i-19:0) (SMP0122132, PW123440)

Organism: Pseudomonas aeruginosa
Category: Metabolite Pathway / Metabolic
Propagated by homology from SMP0001940

Summary
Phospholipids are membrane components in P. aeruginosa. All phospholipids contain sn-glycerol-3-phosphate esterified with fatty acids at the sn-1 and sn-2 positions. The reaction starts from a glycerone phosphate (dihydroxyacetone phosphate) produced in glycolysis. The glycerone phosphate is transformed into an sn-glycerol 3-phosphate (glycerol 3 phosphate) by NADPH-driven glycerol-3-phosphate dehydrogenase. sn-Glycerol 3-phosphate is transformed to a 1-acyl-sn-glycerol 3-phosphate (lysophosphatidic acid). This can be achieved by an sn-glycerol-3-phosphate acyltransferase that interacts either with a long-chain acyl-CoA or with an acyl-[acp]. The 1-acyl-sn-glycerol 3-phosphate is transformed into a 1,2-diacyl-sn-glycerol 3-phosphate (phosphatidic acid) through a 1-acylglycerol-3-phosphate O-acyltransferase. This compound is then converted into a CPD-diacylglycerol through a CTP phosphatidate cytididyltransferase. CPD-diacylglycerol can be transformed either into an L-1-phosphatidylserine or an L-1-phosphatidylglycerol-phosphate through a phosphatidylserine synthase or a phosphatidylglycerophosphate synthase, respectively. The L-1-phosphatidylserine transforms into L-1-phosphatidylethanolamine through a phosphatidylserine decarboxylase. On the other hand, L-1-phosphatidylglycerol-phosphate gets transformed into an L-1-phosphatidyl-glycerol through a phosphatidylglycerophosphatase. These 2 products combine to produce a cardiolipin and an ethanolamine. The L-1 phosphatidyl-glycerol can also interact with cardiolipin synthase resulting in a glycerol and a cardiolipin.

Reactions and transport
1. Dihydroxyacetone phosphate + Hydrogen Ion + NADPH => NADP + Glycerol 3-phosphate; enzyme: glycerol-3-phosphate dehydrogenase (aerobic); EC 1.1.1.94
2. 3-Hydroxydodecanoyl-CoA + Glycerol 3-phosphate => Coenzyme A + LPA(12:0(3-OH)/0:0); enzyme: Glycerol-3-phosphate acyltransferase (plsB)
3. LPA(12:0(3-OH)/0:0) + acyl-[acp] => a holo-[acyl-carrier protein] + PA(12:0(3-OH)/i-19:0); EC 2.3.1.51
4. PA(12:0(3-OH)/i-19:0) + Cytidine triphosphate + Hydrogen Ion => CDP-DG(12:0(3-OH)/i-19:0) + Pyrophosphate
5. CDP-DG(12:0(3-OH)/i-19:0) + Glycerol 3-phosphate => Cytidine monophosphate + PGP(12:0(3-OH)/i-19:0) + Hydrogen Ion; EC 2.7.8.5
6. PGP(12:0(3-OH)/i-19:0) + Water => PG(12:0(3-OH)/i-19:0) + Phosphate; enzyme: phosphatidylglycerophosphatase
7. 2 PG(12:0(3-OH)/i-19:0) => Glycerol + CL(12:0(3-OH)/i-19:0/12:0(3-OH)/i-19:0); enzyme: cardiolipin synthase (clsA)
8. CDP-DG(12:0(3-OH)/i-19:0) + L-Serine => Cytidine monophosphate + Hydrogen Ion + PS(12:0(3-OH)/i-19:0)
9. Hydrogen Ion + PS(12:0(3-OH)/i-19:0) => Carbon dioxide + PE(12:0(3-OH)/i-19:0); enzyme: Phosphatidylserine decarboxylase proenzyme (psd)
10. PG(12:0(3-OH)/i-19:0) + PE(12:0(3-OH)/i-19:0) => Ethanolamine + CL(12:0(3-OH)/i-19:0/12:0(3-OH)/i-19:0)
11. LPA(12:0(3-OH)/0:0) + Isononadecanoyl-CoA => Coenzyme A + PA(12:0(3-OH)/i-19:0)
12. acyl-[acp] + Glycerol 3-phosphate => a holo-[acyl-carrier protein] + LPA(12:0(3-OH)/0:0); enzyme: Glycerol-3-phosphate acyltransferase (plsB); EC 2.3.1.15

Linked pathways
Glycolysis and Pyruvate Dehydrogenase (SMP0000807) via Dihydroxyacetone phosphate

Proteins
Cardiolipin synthase A (clsA, B7V5T6); acyl-[acp]; Phosphatidylserine decarboxylase proenzyme (psd, A6VD70); Glycerol-3-phosphate acyltransferase (plsB, B7V2U0)

Metabolites
3-Hydroxydodecanoyl-CoA; CDP-DG(12:0(3-OH)/i-19:0); CL(12:0(3-OH)/i-19:0/12:0(3-OH)/i-19:0); Carbon dioxide; Coenzyme A; Cytidine monophosphate; Cytidine triphosphate; Dihydroxyacetone phosphate; Ethanolamine; Glycerol; Glycerol 3-phosphate; Hydrogen Ion; Isononadecanoyl-CoA; L-Serine; LPA(12:0(3-OH)/0:0); NADP; NADPH; PA(12:0(3-OH)/i-19:0); PE(12:0(3-OH)/i-19:0); PG(12:0(3-OH)/i-19:0); PGP(12:0(3-OH)/i-19:0); PS(12:0(3-OH)/i-19:0); Phosphate; Pyrophosphate; Water; a holo-[acyl-carrier protein]

References
PMID 17038190, PMID 28767643, PMID 8654980, PMID 10984043, PMID 19047519